One subsystem of Megasphaera_sp__UPII_135-E_SEED_model (LuisSoares/MMinte), a genome-scale metabolic model of Megasphaera sp. UPII 135-E: 12 reactions and 5 genes.
The model file names no subsystems; reactions are grouped by the subsystem or pathway that their identifiers have in BiGG, VMH, KEGG or MetaCyc, so a group may be only a fragment of its pathway.

1. rxn03397_c0, EC 2.1.1.201
   S-Adenosyl-L-methionine + 2-Octaprenyl-6-methoxy-1,4-benzoquinone -> S-Adenosyl-homocysteine + H+ + 2-Octaprenyl-3-methyl-6-methoxy-1,4-benzoquinone  (cytosol_0)
   Genes: fig|1000569.4.peg.1490

2. 2 Octaprenyl 3 methyl 6 methoxy 1 4 benzoquinone NADPH2 oxygen oxidoreductase, EC 1.14.13.-
   H+ + NADPH + 2-Octaprenyl-3-methyl-6-methoxy-1,4-benzoquinone + O2 -> H2O + 2-Octaprenyl-3-methyl-5-hydroxy-6-methoxy-1,4-benzoquinone + NADP  (cytosol_0)
   Genes: unknown gene

3. 3-demethylubiquinone-9 3-o-methyltransferase, EC 2.1.1.64
   2-Octaprenyl-3-methyl-5-hydroxy-6-methoxy-1,4-benzoquinone + S-Adenosyl-L-methionine -> H+ + Ubiquinone-8 + S-Adenosyl-homocysteine  (cytosol_0)
   Genes: unknown gene

4. L-Tyrosine:2-oxoglutarate aminotransferase, EC 2.6.1.1, 2.6.1.5, 2.6.1.57
   2-Oxoglutarate + L-Tyrosine <-> L-Glutamate + p-hydroxyphenylpyruvate  (cytosol_0)
   Genes: (fig|1000569.4.peg.1429 or fig|1000569.4.peg.421 or fig|1000569.4.peg.1403) or (fig|1000569.4.peg.1429 or fig|1000569.4.peg.421 or fig|1000569.4.peg.1403) or (fig|1000569.4.peg.361 and unknown gene)

5. rxn04674, EC 2.1.1.163
   S-Adenosyl-L-methionine + Demethylphylloquinone -> S-Adenosyl-homocysteine + H+ + Vitamin K1  (cytosol_0)
   Genes: fig|1000569.4.peg.1490 or fig|1000569.4.peg.1490

6. 1R 6R 6 hydroxy 2 succinylcyclohexa 2 4 diene 1 carboxylate hydrolyase 2 succinylbenzoate forming, EC 4.2.1.113
   SHCHC -> H2O + Succinylbenzoate  (cytosol_0)
   Genes: unknown gene

7. O-Succinylbenzoate:CoA ligase (AMP-forming), EC 6.2.1.26
   Succinylbenzoate + CoA + ATP -> H+ + Succinylbenzoyl-CoA + PPi + AMP  (cytosol_0)
   Genes: unknown gene

8. S adenosyl L methionine 3 all trans octaprenylbenzene 1 2 diol 2 O methyltransferase, EC 2.1.1.222
   S-Adenosyl-L-methionine + 2-Octaprenyl-6-hydroxyphenol -> H+ + 2-Octaprenyl-6-methoxyphenol + S-Adenosyl-homocysteine  (cytosol_0)
   Genes: unknown gene

9. chorismate pyruvate-lyase (4-hydroxybenzoate-forming), EC 4.1.3.40
   Chorismate -> 4-Hydroxybenzoate + Pyruvate  (cytosol_0)
   Genes: unknown gene

10. all trans octaprenyl diphosphate 4 hydroxybenzoate 3 octaprenyltransferase, EC 2.5.1.-, 2.5.1.39
   Farnesylfarnesylgeraniol + 4-Hydroxybenzoate -> H+ + 3-Octaprenyl-4-hydroxybenzoate + PPi  (cytosol_0)
   Genes: unknown gene

11. 3 octaprenyl 4 hydroxybenzoate carboxy lyase, EC 4.1.1.-
   H+ + 3-Octaprenyl-4-hydroxybenzoate -> 2-Octaprenylphenol + CO2  (cytosol_0)
   Genes: unknown gene

12. Chorismate hydroxymutase, EC 5.4.4.2, 5.4.99.6
   Chorismate -> Isochorismate  (cytosol_0)
   Genes: unknown gene

Genes: fig|1000569.4.peg.1490, fig|1000569.4.peg.1429, fig|1000569.4.peg.421, fig|1000569.4.peg.1403, fig|1000569.4.peg.361

Subsystem: Ubiquinone and other terpenoid-quinone biosynthesis